A KEGG organism pathway
Organism: Agrobacterium sp. RAC06 (Prokaryotes > Bacteria > Alphaproteobacteria > Agrobacterium)
Derived from the reference map by orthology, which does not show that the pathway is active here.

[Reactions]
* Formamide => Ammonia + Formate. Formamide + H2O <=> Formate + Ammonia (R00524, EC 3.5.1.49). Catalysed by formamidase: BSY240_638.

[Other genes on the map]
* BSY240_1944: NMT1-like family protein [K15576]
* ntrB (BSY240_1943): nitrate ABC transporter, permease protein [K15577]
* BSY240_1942: nitrate ABC transporter, ATP-binding s

This pathway is Nitrogen metabolism - Agrobacterium sp. RAC06.
KEGG pathway agc00910
Class: Metabolism > Energy metabolism

[Modules complete in this genome]
* Assimilatory nitrate reduction, nitrate => ammonia (M00531)
